# Sedoheptulose Bisphosphate Bypass (SMP0499789)

Organism: Bacteroides plebeius
Category: Metabolite Pathway / Metabolic
Propagated by homology from SMP0002110

## Description
Sedoheptulose bisphospate bypass pathway demonstrates a series of reaction that form D-Erythrose 4-phosphate for pentose phosphate pathway and glycerone phosphate for glycolysis and pyruvate dehydrogenase pathway. D-Sedoheptulose 7-phosphate is obtained from pentose phosphate pathway, which later converted to sedoheptulose 1,7-bisphosphate via 6-phosphofructokinase-1. Fructose-bisphosphate aldolase class 2 catalyzes sedoheptulose 1,7-bisphosphate to form D-Erythrose 4-phosphate and pyruvate dehydrogenase.